Heme synthesis in Fusobacterium nucleatum
Subsystem of Fusobacterium nucleatum subsp. vincentii 4_1_13 (gabrielatof/MCF7-Fn-MetabolicModel), a genome-scale metabolic model of Fusobacterium nucleatum. It holds 5 reactions and 5 genes.

reaction | equation | compartment | EC | gene rule | PMID
Coproporphyrinogen Oxidase (O2 Required) | Coproporphyrinogen III + 2 proton + O2 => 2 carbon dioxide + 2 Water + Protoporphyrinogen IX | cytoplasm | 1.3.3.3 | 469606.3.peg.980 | -
glutamate-1-semialdehyde aminotransferase | L-Glutamate 1-semialdehyde <=> 5-Amino-4-oxopentanoate | cytoplasm | 5.4.3.8 | 469606.3.peg.137 | -
Porphobilinogen Synthase | 2 5-Amino-4-oxopentanoate => 2 Water + proton + Porphobilinogen | cytoplasm | 4.2.1.24 | 469606.3.peg.69 | -
Hydroxymethylbilane Synthase | Water + 4 Porphobilinogen => Hydroxymethylbilane + 4 Ammonium | cytoplasm | 2.5.1.61, 4.3.1.8 | 469606.3.peg.237 | -
Uroporphyrinogen-Iii Synthase | Hydroxymethylbilane => Water + Uroporphyrinogen III | cytoplasm | 4.2.1.75 | 469606.3.peg.238 | -

Genes: 469606.3.peg.980, 469606.3.peg.137, 469606.3.peg.237, 469606.3.peg.69, 469606.3.peg.238